One subsystem of AGORA2 Carnobacterium maltaromaticum DSM 20342, a genome-scale metabolic model of Carnobacterium maltaromaticum DSM 20342, version 2.01: 6 reactions.

1. Cobinamide adenyltransferase, EC 2.5.1.17
   ATP + Cobinamide + H+ <=> Adenosyl cobinamide + triphosphate(5-)  (cytosol)

2. Adenosyl cobinamide kinase, EC 2.7.1.156
   Adenosyl cobinamide + ATP => Adenosyl cobinamide phosphate + ADP + H+  (cytosol)

3. Adenosyl cobinamide phosphate guanyltransferase, EC 2.7.1.156
   Adenosyl cobinamide phosphate + GTP + H+ => Adenosine-GDP-cobinamide + Diphosphate  (cytosol)

4. Adenosylcobalamin 5-phosphate synthase, EC 3.1.3.73
   Adenosine-GDP-cobinamide + N1-(alpha-D-ribosyl)-5,6-dimethylbenzimidazole => Adenosylcobalamin + GMP + H+  (cytosol)

5. Oxygen Independent coproporphyrinogen-III oxidase, EC 1.3.99.22
   2 S-Adenosyl-L-methionine + Coproporphyrinogen III => 2 CO2 + 2 5-Deoxyadenosine + 2 L-methionine + Protoporphyrinogen IX  (cytosol)

6. alpha-ribazole 5-phosphate phosphatase, EC 3.1.3.-
   N1-(5-Phospho-alpha-D-ribosyl)-5,6-dimethylbenzimidazole + H2O => phosphate + N1-(alpha-D-ribosyl)-5,6-dimethylbenzimidazole  (cytosol)

Subsystem: Vitamin B12 metabolism